S41_minglc_871_04-11-2021 (andreas-wagner-uzh/community-assembly-2022): Transport (part 3 of 3)
Organism: an organism or community that the file does not name
775 reactions.
The model file names no subsystems; reactions are grouped by the subsystem or pathway that their identifiers have in BiGG, VMH, KEGG or MetaCyc, so a group may be only a fragment of its pathway.

- H+ [periplasm] + 5dglcn [periplasm] <=> H+ [cytosol] + 5dglcn [cytosol]. ijo1366_T_ECOLI_1445_5DGLCNt2rpp, no gene assigned.
- metsox-R-L [extracellular space] <=> metsox-R-L [periplasm]. ijo1366_T_ECOLI_1952_METSOX2tex, no gene assigned.
- H2O [cytosol] + ATP [cytosol] + metsox-R-L [periplasm] => ADP [cytosol] + Phosphate [cytosol] + H+ [cytosol] + metsox-R-L [cytosol]. T_ECOLI_1589_METSOX2abcpp, no gene assigned.
- H2O [cytosol] + ATP [cytosol] + metsox-R-L [periplasm] => ADP [cytosol] + Phosphate [cytosol] + H+ [cytosol] + L-methionine-R-sulfoxide; C15998 [cytosol]. L-methionine R-oxide transport via ABC system (periplasm), no gene assigned.
- udpg [extracellular space] <=> udpg [periplasm]. ijo1366_T_ECOLI_2057_UDPGtex, no gene assigned.
- gthrd [extracellular space] <=> gthrd [periplasm]. ijo1366_T_ECOLI_1832_GTHRDtex, no gene assigned.
- H2O [cytosol] + ATP [cytosol] + gthrd [periplasm] => ADP [cytosol] + Phosphate [cytosol] + GSH [cytosol] + H+ [cytosol]. ijo1366_T_ECOLI_1571_GTHRDabcpp, no gene assigned.
- H2O [cytosol] + ATP [cytosol] + GSH [cytosol] => ADP [cytosol] + Phosphate [cytosol] + gthrd [periplasm] + H+ [cytosol]. ijo1366_T_ECOLI_1570_GTHRDabc2pp, no gene assigned.
- malttr [extracellular space] => malttr [periplasm]. ijo1366_T_ECOLI_1941_MALTTRtexi, no gene assigned.
- H2O [cytosol] + ATP [cytosol] + malttr [periplasm] => ADP [cytosol] + Phosphate [cytosol] + H+ [cytosol] + malttr [cytosol]. ijo1366_T_ECOLI_1585_MALTTRabcpp, no gene assigned.
- aacald [cytosol] => aacald [extracellular space]. T_ECOLI_282_DM_AACALD, no gene assigned.
- all-D [extracellular space] <=> all-D [periplasm]. ijo1366_T_ECOLI_1490_ALLtex, no gene assigned.
- H2O [cytosol] + ATP [cytosol] + all-D [periplasm] => ADP [cytosol] + Phosphate [cytosol] + H+ [cytosol] + all-D [cytosol]. ijo1366_T_ECOLI_1491_ALLabcpp, no gene assigned.
- galctn-L [extracellular space] <=> galctn-L [periplasm]. T_ECOLI_1783_GALCTNLtex, no gene assigned.
- H+ [periplasm] + galctn-L [periplasm] => H+ [cytosol] + galctn-L [cytosol]. T_ECOLI_1784_GALCTNLt2pp, no gene assigned.
- O-Acetyl-L-serine [cytosol] => acser [periplasm]. ijo1366_T_ECOLI_1465_ACSERtpp, no gene assigned.
- tre [extracellular space] <=> tre [periplasm]. ijo1366_T_ECOLI_2045_TREtex, no gene assigned.
- Phosphoenolpyruvate [cytosol] + tre [periplasm] => Pyruvate [cytosol] + tre6p [cytosol]. ijo1366_T_ECOLI_2003_TREptspp, no gene assigned.
- glyb [extracellular space] <=> glyb [periplasm]. ijo1366_T_ECOLI_1816_GLYBtex, no gene assigned.
- H2O [cytosol] + ATP [cytosol] + glyb [periplasm] => ADP [cytosol] + Phosphate [cytosol] + H+ [cytosol] + glyb [cytosol]. ijo1366_T_ECOLI_1568_GLYBabcpp, no gene assigned.
- H+ [periplasm] + glyb [periplasm] => H+ [cytosol] + glyb [cytosol]. ijo1366_T_ECOLI_1817_GLYBt2pp, no gene assigned.
- H2O [cytosol] + ATP [cytosol] + Cold adapted KDO(2)-lipid (A) [cytosol] => ADP [cytosol] + Phosphate [cytosol] + H+ [cytosol] + lipa_cold [periplasm]. ijo1366_ECOLI_1579_LIPACabcpp_nottransport, no gene assigned.
- lipa_cold [periplasm] => lipa_cold [extracellular space]. ECOLI_1931_CLIPAtex_nottransport, no gene assigned.
- H2O [cytosol] + ATP [cytosol] + lipa_cold [periplasm] => ADP [cytosol] + Phosphate [cytosol] + H+ [cytosol] + lipa_cold [extracellular space]. Cold lipid A transport via ABC system (periplasm to extracellular), no gene assigned.
- H+ [periplasm] + fe3hox [extracellular space] => H+ [cytosol] + fe3hox [periplasm]. ijo1366_T_ECOLI_1741_FE3HOXtonex, no gene assigned.
- H2O [cytosol] + ATP [cytosol] + fe3hox [periplasm] => ADP [cytosol] + Phosphate [cytosol] + H+ [cytosol] + fe3hox [cytosol]. ijo1366_T_ECOLI_1555_FE3HOXabcpp, no gene assigned.
- Phosphate [periplasm] + H+ [periplasm] <=> Phosphate [cytosol] + H+ [cytosol]. ijo1366_T_ECOLI_1869_PIt2rpp, no gene assigned.
- pi [extracellular space] <=> Phosphate [periplasm]. ijo1366_T_ECOLI_2006_PItex, no gene assigned.
- malthx [extracellular space] => malthx [periplasm]. ijo1366_T_ECOLI_1939_MALTHXtexi, no gene assigned.
- H2O [cytosol] + ATP [cytosol] + malthx [periplasm] => ADP [cytosol] + Phosphate [cytosol] + H+ [cytosol] + Maltohexaose [cytosol]. ijo1366_T_ECOLI_1583_MALTHXabcpp, no gene assigned.
- cytd [extracellular space] <=> cytd [periplasm]. ijo1366_T_ECOLI_1688_CYTDtex, no gene assigned.
- H+ [periplasm] + cytd [periplasm] <=> H+ [cytosol] + cytd [cytosol]. ijo1366_T_ECOLI_1690_CYTDt2rpp, no gene assigned.
- H+ [periplasm] + cytd [periplasm] => H+ [cytosol] + cytd [cytosol]. ijo1366_T_ECOLI_1689_CYTDt2pp, no gene assigned.
- anhgm [extracellular space] <=> anhgm [periplasm]. ijo1366_T_ECOLI_1495_ANHGMtex, no gene assigned.
- H+ [periplasm] + anhgm [periplasm] => H+ [cytosol] + N-Acetyl-D-glucosamine(anhydrous)N-Acetylmuramic acid [cytosol]. ijo1366_ECOLI_1496_AGMt2pp_nottransport, no gene assigned.
- tcynt [extracellular space] <=> tcynt [periplasm]. ijo1366_T_ECOLI_2037_TCYNTtex, no gene assigned.
- tsul [extracellular space] <=> tsul [periplasm]. ijo1366_T_ECOLI_2047_TSULtex, no gene assigned.
- H2O [cytosol] + ATP [cytosol] + tsul [periplasm] => ADP [cytosol] + Phosphate [cytosol] + H+ [cytosol] + tsul [cytosol]. ijo1366_T_ECOLI_1637_TSULabcpp, no gene assigned.
- glyald [extracellular space] <=> glyald [periplasm]. ijo1366_T_ECOLI_1814_GLYALDtex, no gene assigned.
- glyald [periplasm] <=> glyald [cytosol]. ijo1366_T_ECOLI_1815_GLYALDtpp, no gene assigned.
- tyr-L [extracellular space] <=> tyr-L [periplasm]. ijo1366_T_ECOLI_2052_TYRtex, no gene assigned.
- H+ [periplasm] + tyr-L [periplasm] <=> H+ [cytosol] + L-Tyrosine [cytosol]. ijo1366_T_ECOLI_1886_TYRt2rpp, no gene assigned.
- gua [extracellular space] <=> gua [periplasm]. ijo1366_T_ECOLI_1834_GUAtex, no gene assigned.
- gua [periplasm] <=> gua [cytosol]. ijo1366_T_ECOLI_1836_GUAtpp, no gene assigned.
- H+ [periplasm] + gua [periplasm] => H+ [cytosol] + gua [cytosol]. ijo1366_T_ECOLI_1835_GUAt2pp, no gene assigned.
- 2agpe120 [periplasm] => 2-Acyl-sn-glycero-3-phosphoethanolamine (n-C12:0) [cytosol]. ijo1366_T_ECOLI_1404_2AGPE120tipp, no gene assigned.
- ins [extracellular space] <=> ins [periplasm]. ijo1366_T_ECOLI_1919_INStex, no gene assigned.
- H+ [periplasm] + ins [periplasm] <=> H+ [cytosol] + ins [cytosol]. ijo1366_T_ECOLI_1847_INSt2rpp, no gene assigned.
- H+ [periplasm] + ins [periplasm] => H+ [cytosol] + ins [cytosol]. ijo1366_T_ECOLI_1846_INSt2pp, no gene assigned.
- ala-D [extracellular space] <=> ala-D [periplasm]. ijo1366_T_ECOLI_1482_DALAtex, no gene assigned.
- H+ [periplasm] + ala-D [periplasm] => H+ [cytosol] + D-Alanine [cytosol]. ijo1366_T_ECOLI_1483_DALAt2pp, no gene assigned.
- H+ [periplasm] + thym [cytosol] => H+ [cytosol] + thym [periplasm]. ijo1366_T_ECOLI_1882_THYMt3pp, no gene assigned.
- alltn [extracellular space] <=> alltn [periplasm]. ijo1366_T_ECOLI_1492_ALLTNtex, no gene assigned.
- H+ [periplasm] + alltn [periplasm] <=> H+ [cytosol] + alltn [cytosol]. ijo1366_T_ECOLI_1493_ALLTNt2rpp, no gene assigned.
- H2O [cytosol] + ATP [cytosol] + Phosphatidylglycerol (dioctadecanoyl, n-C18:0) [cytosol] => ADP [cytosol] + Phosphate [cytosol] + H+ [cytosol] + pg180 [periplasm]. ijo1366_T_ECOLI_1616_PG180abcpp, no gene assigned.
- g3pi [extracellular space] <=> g3pi [periplasm]. ijo1366_T_ECOLI_1771_G3PItex, no gene assigned.
- H2O [cytosol] + ATP [cytosol] + g3pi [periplasm] => ADP [cytosol] + Phosphate [cytosol] + H+ [cytosol] + g3pi [cytosol]. ijo1366_T_ECOLI_1562_G3PIabcpp, no gene assigned.
- thm [extracellular space] <=> thm [periplasm]. ijo1366_T_ECOLI_2038_THMtex, no gene assigned.
- H2O [cytosol] + ATP [cytosol] + thm [periplasm] => ADP [cytosol] + Phosphate [cytosol] + H+ [cytosol] + thm [cytosol]. ijo1366_T_ECOLI_1635_THMabcpp, no gene assigned.
- acnam [extracellular space] <=> acnam [periplasm]. ijo1366_T_ECOLI_1462_ACNAMtex, no gene assigned.
- H+ [periplasm] + acnam [periplasm] => H+ [cytosol] + acnam [cytosol]. ijo1366_T_ECOLI_1463_ACNAMt2pp, no gene assigned.
- nmn [extracellular space] <=> nmn [periplasm]. ijo1366_T_ECOLI_1980_NMNtex, no gene assigned.
- H2O [cytosol] + nmn [periplasm] => H+ [cytosol] + ribose-5-phosphate [cytosol] + Nicotinamide [cytosol]. ijo1366_T_ECOLI_1899_NMNt7pp, no gene assigned.
- nmn [periplasm] => Nicotinamide ribonucleotide [cytosol]. ijo1366_T_ECOLI_1981_NMNPtpp, no gene assigned.
- H2O [cytosol] + ATP [cytosol] + Phosphatidylglycerol (didodecanoyl, n-C12:0) [cytosol] => ADP [cytosol] + Phosphate [cytosol] + H+ [cytosol] + pg120 [periplasm]. ijo1366_T_ECOLI_1611_PG120abcpp, no gene assigned.
- udpglcur [extracellular space] <=> udpglcur [periplasm]. ijo1366_T_ECOLI_2059_UDPGLCURtex, no gene assigned.
- 5'-deoxyribose [cytosol] => 5'-deoxyribose [extracellular space]. T_ECOLI_270_DM_5DRIB, no gene assigned.
- xyl-D [extracellular space] <=> xyl-D [periplasm]. ijo1366_T_ECOLI_2072_XYLtex, no gene assigned.
- H2O [cytosol] + ATP [cytosol] + xyl-D [periplasm] => ADP [cytosol] + Phosphate [cytosol] + H+ [cytosol] + xyl-D [cytosol]. ijo1366_T_ECOLI_1640_XYLabcpp, no gene assigned.
- H+ [periplasm] + xyl-D [periplasm] => H+ [cytosol] + xyl-D [cytosol]. ijo1366_T_ECOLI_1894_XYLt2pp, no gene assigned.
- 2agpg120 [periplasm] => 2-Acyl-sn-glycero-3-phosphoglycerol (n-C12:0) [cytosol]. ijo1366_T_ECOLI_1411_2AGPG120tipp, no gene assigned.
- phe-L [extracellular space] <=> phe-L [periplasm]. ijo1366_T_ECOLI_2004_PHEtex, no gene assigned.
- phe-L [periplasm] + H+ [periplasm] <=> L-Phenylalanine [cytosol] + H+ [cytosol]. ijo1366_T_ECOLI_1868_PHEt2rpp, no gene assigned.
- udcpp [periplasm] => Undecaprenylphosphate [cytosol]. ijo1366_ECOLI_2055_UDCPPtppi_nottransport, no gene assigned.
- glyclt [extracellular space] <=> glyclt [periplasm]. ijo1366_T_ECOLI_1825_GLYCLTtex, no gene assigned.
- man [extracellular space] <=> man [periplasm]. ijo1366_T_ECOLI_1943_MANtex, no gene assigned.
- Phosphoenolpyruvate [cytosol] + man [periplasm] => Pyruvate [cytosol] + man6p [cytosol]. ijo1366_T_ECOLI_1944_MANptspp, no gene assigned.
- ddca [extracellular space] => ddca [periplasm]. ijo1366_T_ECOLI_1698_DDCAtexi, no gene assigned.
- ATP [cytosol] + CoA [cytosol] + H+ [periplasm] + ddca [periplasm] => PPi [cytosol] + AMP [cytosol] + H+ [cytosol] + ddcacoa [cytosol]. ijo1366_ECOLI_1530_FACOAL120t2pp_nottransport, no gene assigned.
- ade [extracellular space] <=> ade [periplasm]. ijo1366_T_ECOLI_1467_ADEtex, no gene assigned.
- H+ [periplasm] + ade [periplasm] <=> H+ [cytosol] + Adenine [cytosol]. ijo1366_T_ECOLI_1468_ADEt2rpp, no gene assigned.
- fe2 [extracellular space] <=> Fe2+ [periplasm]. ijo1366_T_ECOLI_1733_FE2tex, no gene assigned.
- H2O [cytosol] + ATP [cytosol] + Fe2+ [periplasm] => ADP [cytosol] + Phosphate [cytosol] + Fe2+ [cytosol] + H+ [cytosol]. ijo1366_T_ECOLI_1551_FE2abcpp, no gene assigned.
- Fe2+ [cytosol] + H+ [periplasm] => Fe2+ [periplasm] + H+ [cytosol]. ijo1366_T_ECOLI_1732_FE2t3pp, no gene assigned.
- Fe2+ [periplasm] + H+ [periplasm] => Fe2+ [cytosol] + H+ [cytosol]. ijo1366_T_ECOLI_1735_FE2t2pp, no gene assigned.
- Fe2+ [periplasm] => Fe2+ [cytosol]. ijo1366_T_ECOLI_1734_FE2tpp, no gene assigned.
- gsn [extracellular space] <=> gsn [periplasm]. ijo1366_T_ECOLI_1829_GSNtex, no gene assigned.
- H+ [periplasm] + gsn [periplasm] => H+ [cytosol] + gsn [cytosol]. ijo1366_T_ECOLI_1830_GSNt2pp, no gene assigned.
- xan [extracellular space] <=> xan [periplasm]. ijo1366_T_ECOLI_2068_XANtex, no gene assigned.
- H+ [periplasm] + xan [periplasm] => H+ [cytosol] + xan [cytosol]. ijo1366_T_ECOLI_1892_XANt2pp, no gene assigned.
- xan [periplasm] <=> xan [cytosol]. ijo1366_T_ECOLI_2069_XANtpp, no gene assigned.
- uacgam [extracellular space] <=> uacgam [periplasm]. ijo1366_T_ECOLI_2054_UACGAMtex, no gene assigned.
- dgmp [extracellular space] <=> dGMP [periplasm]. ijo1366_T_ECOLI_1699_DGMPtex, no gene assigned.
- g1p [extracellular space] <=> g1p [periplasm]. ijo1366_T_ECOLI_1767_G1Ptex, no gene assigned.
- H2O [cytosol] + ATP [cytosol] + Phosphatidylglycerophosphate (dioctadecanoyl, n-C18:0) [cytosol] => ADP [cytosol] + Phosphate [cytosol] + H+ [cytosol] + pgp180 [periplasm]. ijo1366_T_ECOLI_1623_PGP180abcpp, no gene assigned.
- but [extracellular space] <=> but [periplasm]. ijo1366_T_ECOLI_1643_BUTtex, no gene assigned.
- H+ [periplasm] + but [periplasm] <=> H+ [cytosol] + but [cytosol]. ijo1366_T_ECOLI_1644_BUTt2rpp, no gene assigned.
- H2O [cytosol] + ATP [cytosol] + 1,2-dihexadecanoyl-sn-glycerol 3-phosphate [cytosol] => ADP [cytosol] + Phosphate [cytosol] + H+ [cytosol] + pa160 [periplasm]. ijo1366_T_ECOLI_1600_PA160abcpp, no gene assigned.
- man6p [extracellular space] <=> man6p [periplasm]. ijo1366_T_ECOLI_1945_MAN6Ptex, no gene assigned.
- 2 Phosphate [cytosol] + man6p [periplasm] => 2 Phosphate [periplasm] + man6p [cytosol]. ijo1366_T_ECOLI_1946_MAN6Pt6_2pp, no gene assigned.
- pro-L [extracellular space] <=> pro-L [periplasm]. ijo1366_T_ECOLI_2013_PROtex, no gene assigned.
- H2O [cytosol] + ATP [cytosol] + pro-L [periplasm] => ADP [cytosol] + Phosphate [cytosol] + H+ [cytosol] + L-Proline [cytosol]. ijo1366_T_ECOLI_1627_PROabcpp, no gene assigned.
- ppa [extracellular space] <=> ppa [periplasm]. ijo1366_T_ECOLI_2008_PPAtex, no gene assigned.
- taur [extracellular space] <=> taur [periplasm]. ijo1366_T_ECOLI_2036_TAURtex, no gene assigned.
- H2O [cytosol] + ATP [cytosol] + taur [periplasm] => ADP [cytosol] + Phosphate [cytosol] + H+ [cytosol] + taur [cytosol]. ijo1366_T_ECOLI_1634_TAURabcpp, no gene assigned.
- leu-L [extracellular space] <=> leu-L [periplasm]. ijo1366_T_ECOLI_1930_LEUtex, no gene assigned.
- H2O [cytosol] + ATP [cytosol] + leu-L [periplasm] => ADP [cytosol] + Phosphate [cytosol] + H+ [cytosol] + L-Leucine [cytosol]. ijo1366_T_ECOLI_1578_LEUabcpp, no gene assigned.
- H+ [periplasm] + leu-L [periplasm] <=> H+ [cytosol] + L-Leucine [cytosol]. ijo1366_T_ECOLI_1854_LEUt2rpp, no gene assigned.
- no [extracellular space] <=> no [periplasm]. ijo1366_T_ECOLI_1982_NOtex, no gene assigned.
- no [periplasm] <=> no [cytosol]. ijo1366_T_ECOLI_1983_NOtpp, no gene assigned.
- 2agpe180 [periplasm] => 2-Acyl-sn-glycero-3-phosphoethanolamine (n-C18:0) [cytosol]. ijo1366_T_ECOLI_1409_2AGPE180tipp, no gene assigned.
- H+ [periplasm] + cpgn [extracellular space] => H+ [cytosol] + cpgn [periplasm]. ijo1366_T_ECOLI_1669_CPGNtonex, no gene assigned.
- H2O [cytosol] + ATP [cytosol] + cpgn [periplasm] => ADP [cytosol] + Phosphate [cytosol] + H+ [cytosol] + cpgn [cytosol]. ijo1366_T_ECOLI_1541_CPGNabcpp, no gene assigned.
- dtmp [extracellular space] <=> dtmp [periplasm]. ijo1366_T_ECOLI_1715_DTMPtex, no gene assigned.
- enlipa [periplasm] => enlipa [extracellular space]. ECOLI_1720_ENLIPAtex_nottransport, no gene assigned.
- ala-L [extracellular space] <=> L-Alanine [periplasm]. ijo1366_T_ECOLI_1484_ALAtex, no gene assigned.
- L-Alanine [periplasm] + H+ [periplasm] => L-Alanine [cytosol] + H+ [cytosol]. ijo1366_T_ECOLI_1486_ALAt2pp, no gene assigned.
- H2O [cytosol] + ATP [cytosol] + L-Alanine [periplasm] => ADP [cytosol] + Phosphate [cytosol] + L-Alanine [cytosol] + H+ [cytosol]. ijo1366_T_ECOLI_1485_ALAabcpp, no gene assigned.
- mn2 [extracellular space] <=> mn2 [periplasm]. ijo1366_T_ECOLI_1958_MNtex, no gene assigned.
- mn2 [periplasm] => Manganese [cytosol]. ijo1366_T_ECOLI_1959_MN2tpp, no gene assigned.
- Manganese [cytosol] + H+ [periplasm] => mn2 [periplasm] + H+ [cytosol]. ijo1366_T_ECOLI_1861_MN2t3pp, no gene assigned.
- mn2 [periplasm] + H+ [periplasm] => Manganese [cytosol] + H+ [cytosol]. ijo1366_T_ECOLI_1862_MNt2pp, no gene assigned.
- H+ [periplasm] + feoxam [extracellular space] => H+ [cytosol] + feoxam [periplasm]. ijo1366_T_ECOLI_1748_FEOXAMtonex, no gene assigned.
- H2O [cytosol] + ATP [cytosol] + feoxam [periplasm] => ADP [cytosol] + Phosphate [cytosol] + H+ [cytosol] + Generic ferrioxamine-Fe-III [cytosol]. ijo1366_T_ECOLI_1558_FEOXAMabcpp, no gene assigned.
- glu-L [extracellular space] <=> glu-L [periplasm]. ijo1366_T_ECOLI_1808_GLUtex, no gene assigned.
- H2O [cytosol] + ATP [cytosol] + glu-L [periplasm] => ADP [cytosol] + Phosphate [cytosol] + L-Glutamate [cytosol] + H+ [cytosol]. ijo1366_T_ECOLI_1567_GLUabcpp, no gene assigned.
- 2agpe161 [periplasm] => 2-Acyl-sn-glycero-3-phosphoethanolamine (n-C16:1) [cytosol]. ijo1366_T_ECOLI_1408_2AGPE161tipp, no gene assigned.
- H+ [periplasm] + K+ [cytosol] => H+ [cytosol] + k [periplasm]. ijo1366_T_ECOLI_1848_Kt3pp, no gene assigned.
- H2O [cytosol] + ATP [cytosol] + Phosphatidylglycerol (dihexadecanoyl, n-C16:0) [cytosol] => ADP [cytosol] + Phosphate [cytosol] + H+ [cytosol] + pg160 [periplasm]. ijo1366_T_ECOLI_1614_PG160abcpp, no gene assigned.
- pacald [extracellular space] <=> pacald [periplasm]. ijo1366_T_ECOLI_1999_PACALDtex, no gene assigned.
- H+ [periplasm] + pacald [periplasm] <=> H+ [cytosol] + pacald [cytosol]. ijo1366_T_ECOLI_1867_PACALDt2rpp, no gene assigned.
- akg [extracellular space] <=> akg [periplasm]. ijo1366_T_ECOLI_1478_AKGtex, no gene assigned.
- akg [periplasm] + H+ [periplasm] <=> 2-Oxoglutarate [cytosol] + H+ [cytosol]. ijo1366_T_ECOLI_1479_AKGt2rpp, no gene assigned.
- H2O [cytosol] + ATP [cytosol] + Phosphatidylethanolamine (ditetradecanoyl, n-C14:0) [cytosol] => ADP [cytosol] + Phosphate [cytosol] + H+ [cytosol] + pe140 [periplasm]. ijo1366_T_ECOLI_1605_PE140abcpp, no gene assigned.
- ac [extracellular space] <=> ac [periplasm]. ijo1366_T_ECOLI_1446_ACtex, no gene assigned.
- rmn [extracellular space] <=> rmn [periplasm]. ijo1366_T_ECOLI_2021_RMNtex, no gene assigned.
- H+ [periplasm] + rmn [periplasm] => H+ [cytosol] + rmn [cytosol]. ijo1366_T_ECOLI_1875_RMNtpp, no gene assigned.
- fe3 [extracellular space] <=> fe3 [periplasm]. ijo1366_T_ECOLI_1736_FE3tex, no gene assigned.
- H2O [cytosol] + ATP [cytosol] + fe3 [periplasm] => ADP [cytosol] + Phosphate [cytosol] + H+ [cytosol] + fe3 [cytosol]. ijo1366_T_ECOLI_1552_FE3abcpp, no gene assigned.
- alaala [extracellular space] <=> alaala [periplasm]. ijo1366_T_ECOLI_1488_ALAALAtex, no gene assigned.
- H2O [cytosol] + ATP [cytosol] + alaala [periplasm] => ADP [cytosol] + Phosphate [cytosol] + H+ [cytosol] + alaala [cytosol]. ijo1366_T_ECOLI_1489_ALAALAabcpp, no gene assigned.
- mnl [extracellular space] <=> mnl [periplasm]. ijo1366_T_ECOLI_1960_MNLtex, no gene assigned.
- Phosphoenolpyruvate [cytosol] + mnl [periplasm] => Pyruvate [cytosol] + mnl1p [cytosol]. ijo1366_T_ECOLI_1961_MNLptspp, no gene assigned.
- co2 [extracellular space] <=> co2 [periplasm]. ijo1366_T_ECOLI_1661_CO2tex, no gene assigned.
- 23cump [extracellular space] <=> 23cump [periplasm]. ijo1366_T_ECOLI_1399_23CUMPtex, no gene assigned.
- H+ [periplasm] + anhgm4p [periplasm] => H+ [cytosol] + N-Acetyl-D-glucosamine(anhydrous)N-Acetylmuramyl-tetrapeptide [cytosol]. ijo1366_ECOLI_1498_AGM4Pt2pp_nottransport, no gene assigned.
- dca [extracellular space] <=> dca [periplasm]. ijo1366_T_ECOLI_1694_DCAtex, no gene assigned.
- ATP [cytosol] + CoA [cytosol] + H+ [periplasm] + dca [periplasm] => PPi [cytosol] + AMP [cytosol] + H+ [cytosol] + Decanoyl-CoA [cytosol]. ijo1366_ECOLI_1529_FACOAL100t2pp_nottransport, no gene assigned.
- acgal1p [extracellular space] <=> acgal1p [periplasm]. ijo1366_T_ECOLI_1454_ACGAL1Ptex, no gene assigned.
- g3pc [extracellular space] <=> g3pc [periplasm]. ijo1366_T_ECOLI_1768_G3PCtex, no gene assigned.
- H2O [cytosol] + ATP [cytosol] + g3pc [periplasm] => ADP [cytosol] + Phosphate [cytosol] + H+ [cytosol] + g3pc [cytosol]. ijo1366_T_ECOLI_1559_G3PCabcpp, no gene assigned.
- arab-L [extracellular space] <=> arab-L [periplasm]. ijo1366_T_ECOLI_1500_ARBtex, no gene assigned.
- H+ [periplasm] + arab-L [periplasm] <=> H+ [cytosol] + arab-L [cytosol]. ijo1366_T_ECOLI_1502_ARBt2rpp, no gene assigned.
- H+ [periplasm] + arab-L [cytosol] => H+ [cytosol] + arab-L [periplasm]. ijo1366_T_ECOLI_1499_ARBt3ipp, no gene assigned.
- H2O [cytosol] + ATP [cytosol] + arab-L [periplasm] => ADP [cytosol] + Phosphate [cytosol] + H+ [cytosol] + arab-L [cytosol]. ijo1366_T_ECOLI_1501_ARBabcpp, no gene assigned.
- H+ [periplasm] + arbtn [extracellular space] => H+ [cytosol] + arbtn [periplasm]. T_ECOLI_1503_ARBTNtonex, no gene assigned.
- H2O [cytosol] + ATP [cytosol] + arbtn [periplasm] => ADP [cytosol] + Phosphate [cytosol] + H+ [cytosol] + arbtn [cytosol]. T_ECOLI_1504_ARBTNabcpp, no gene assigned.
- acac [extracellular space] <=> acac [periplasm]. ijo1366_T_ECOLI_1449_ACACtex, no gene assigned.
- H+ [periplasm] + acac [periplasm] <=> H+ [cytosol] + acac [cytosol]. ijo1366_T_ECOLI_1450_ACACt2pp, no gene assigned.
- H2O [cytosol] + ATP [cytosol] + 1,2-dihexadec-9-enoyl-sn-glycerol 3-phosphate [cytosol] => ADP [cytosol] + Phosphate [cytosol] + H+ [cytosol] + pa161 [periplasm]. ijo1366_T_ECOLI_1601_PA161abcpp, no gene assigned.
- asp-L [extracellular space] <=> asp-L [periplasm]. ijo1366_T_ECOLI_1518_ASPtex, no gene assigned.
- asp-L [periplasm] + 3 H+ [periplasm] => L-Aspartate [cytosol] + 3 H+ [cytosol]. ijo1366_T_ECOLI_1520_ASPt2_3pp, no gene assigned.
- asp-L [periplasm] + H+ [periplasm] <=> L-Aspartate [cytosol] + H+ [cytosol]. ijo1366_ASPt2pp_copy2, no gene assigned.
- asp-L [periplasm] + H+ [periplasm] => L-Aspartate [cytosol] + H+ [cytosol]. ijo1366_T_ECOLI_1522_ASPt2pp, no gene assigned.
- asp-L [periplasm] + 2 H+ [periplasm] => L-Aspartate [cytosol] + 2 H+ [cytosol]. ijo1366_T_ECOLI_1519_ASPt2_2pp, no gene assigned.
- H2O [cytosol] + ATP [cytosol] + asp-L [periplasm] => ADP [cytosol] + Phosphate [cytosol] + L-Aspartate [cytosol] + H+ [cytosol]. ijo1366_T_ECOLI_1521_ASPabcpp, no gene assigned.
- metsox-S-L [extracellular space] <=> metsox-S-L [periplasm]. T_ECOLI_1953_METSOX1tex, no gene assigned.
- H2O [cytosol] + ATP [cytosol] + metsox-S-L [periplasm] => ADP [cytosol] + Phosphate [cytosol] + H+ [cytosol] + metsox-S-L [cytosol]. T_ECOLI_1590_METSOX1abcpp, no gene assigned.
- H2O [cytosol] + ATP [cytosol] + Phosphatidylglycerophosphate (ditetradec-7-enoyl, n-C14:1) [cytosol] => ADP [cytosol] + Phosphate [cytosol] + H+ [cytosol] + pgp141 [periplasm]. ijo1366_T_ECOLI_1620_PGP141abcpp, no gene assigned.
- D-Lactate [extracellular space] <=> lac-D [periplasm]. ijo1366_T_ECOLI_1923_D_LACtex, no gene assigned.
- H+ [periplasm] + lac-D [periplasm] <=> H+ [cytosol] + lac-D [cytosol]. ijo1366_T_ECOLI_1850_D_LACt2pp, no gene assigned.
- 34dhpac [extracellular space] <=> 34dhpac [periplasm]. ijo1366_T_ECOLI_1431_34dhpactex, no gene assigned.
- cu [extracellular space] <=> cu [periplasm]. ijo1366_T_ECOLI_1679_CUtex, no gene assigned.
- 12dgr180 [periplasm] => 1,2-Diacyl-sn-glycerol (dioctadecanoyl, n-C18:0) [cytosol]. ijo1366_T_ECOLI_1386_12DGR180tipp, no gene assigned.
- 2agpe140 [periplasm] => 2-Acyl-sn-glycero-3-phosphoethanolamine (n-C14:0) [cytosol]. ijo1366_T_ECOLI_1405_2AGPE140tipp, no gene assigned.
- butso3 [extracellular space] <=> butso3 [periplasm]. ijo1366_T_ECOLI_1645_BUTSO3tex, no gene assigned.
- H2O [cytosol] + ATP [cytosol] + butso3 [periplasm] => ADP [cytosol] + Phosphate [cytosol] + H+ [cytosol] + Butanesulfonate [cytosol]. ijo1366_T_ECOLI_1523_BUTSO3abcpp, no gene assigned.
- dump [extracellular space] <=> dump [periplasm]. ijo1366_T_ECOLI_1716_DUMPtex, no gene assigned.
- ocdca [extracellular space] => ocdca [periplasm]. ijo1366_T_ECOLI_1993_OCDCAtexi, no gene assigned.
- ATP [cytosol] + CoA [cytosol] + H+ [periplasm] + ocdca [periplasm] => PPi [cytosol] + AMP [cytosol] + H+ [cytosol] + stcoa [cytosol]. ijo1366_ECOLI_1534_FACOAL180t2pp_nottransport, no gene assigned.
- thymd [extracellular space] <=> thymd [periplasm]. ijo1366_T_ECOLI_2042_THMDtex, no gene assigned.
- H+ [periplasm] + thymd [periplasm] => H+ [cytosol] + thymd [cytosol]. ijo1366_T_ECOLI_1883_THMDt2pp, no gene assigned.
- H+ [periplasm] + thymd [periplasm] <=> H+ [cytosol] + thymd [cytosol]. ijo1366_T_ECOLI_1884_THMDt2rpp, no gene assigned.
- 3-Hydroxypropanoate; C01013 [extracellular space] <=> 3-Hydroxypropanoate; C01013 [periplasm]. 3-hydroxypropionate transport via diffusion (extracellular to periplasm), no gene assigned.
- H+ [cytosol] + 3hpp [cytosol] => 3-Hydroxypropanoate; C01013 [periplasm] + H+ [periplasm]. 3-hydroxypropionate transport via proton symport (periplasm), no gene assigned.
- 5-Methylthio-D-ribose; C03089 [extracellular space] <=> 5-Methylthio-D-ribose; C03089 [periplasm]. 5-Methylthio-D-ribose transport via proton diffusion (extracellular to periplasm), no gene assigned.
- H+ [cytosol] + 5mtr [cytosol] => 5-Methylthio-D-ribose; C03089 [periplasm] + H+ [periplasm]. 5-Methylthio-D-ribose transport via proton symport (periplasm), no gene assigned.
- H2O [cytosol] + ATP [cytosol] + acolipa [periplasm] => ADP [cytosol] + Phosphate [cytosol] + H+ [cytosol] + acolipa [extracellular space]. Arabinose modified core oligosaccharide lipid A transport via ABC system (periplasm to extracellular), no gene assigned.
- H+ [periplasm] + Aerobactin [extracellular space] => H+ [cytosol] + Aerobactin [periplasm]. Aerobactin transport via ton system (extracellular), no gene assigned.
- H2O [cytosol] + ATP [cytosol] + Aerobactin [periplasm] => ADP [cytosol] + Phosphate [cytosol] + H+ [cytosol] + Aerobactin [cytosol]. Aerobactin transport via ABC system (periplasm), no gene assigned.
- Arbutin; C06186 [extracellular space] => Arbutin; C06186 [periplasm]. Arbutin transport via diffusion (extracellular to periplasm), no gene assigned.
- Phosphoenolpyruvate [cytosol] + Arbutin; C06186 [periplasm] => Pyruvate [cytosol] + arbt6p [cytosol]. Arbutin transport via PEP:Pyr PTS (periplasm), no gene assigned.
- Biotin; C00120 [extracellular space] <=> Biotin; C00120 [periplasm]. Biotin transport via diffusion (extracellular to periplasm), no gene assigned.
- H+ [periplasm] + Biotin; C00120 [periplasm] => H+ [cytosol] + btn [cytosol]. Biotin transport via proton symport (periplasm), no gene assigned.
- N,N'-diacetylchitobiose; C01674 [extracellular space] <=> N,N'-diacetylchitobiose; C01674 [periplasm]. Chitobiose transport via diffusion (extracellular to periplasm), no gene assigned.
- Phosphoenolpyruvate [cytosol] + N,N'-diacetylchitobiose; C01674 [periplasm] => Pyruvate [cytosol] + Diacetylchitobiose-6-phosphate [cytosol]. Chitobiose transport via PEP:Pyr PTS (periplasm), no gene assigned.
- Chloride; C00698 [extracellular space] <=> Chloride; C00698 [periplasm]. Chloride (Cl-1) transport via diffusion (extracellular to periplasm), no gene assigned.
- H+ [cytosol] + 2 Chloride; C00698 [periplasm] => H+ [periplasm] + 2 cl [cytosol]. Chloride transport out via proton antiport (2:1) (periplasm), no gene assigned.
- H2O [cytosol] + ATP [cytosol] + Core oligosaccharide lipid A diphosphate [periplasm] => ADP [cytosol] + Phosphate [cytosol] + H+ [cytosol] + Core oligosaccharide lipid A diphosphate [extracellular space]. Core oligosaccharide lipid A diphosphate transport via ABC system (periplasm to extracellular), no gene assigned.
- H2O [cytosol] + ATP [cytosol] + eca4colipa [periplasm] => ADP [cytosol] + Phosphate [cytosol] + H+ [cytosol] + eca4colipa [extracellular space]. Enterobacterial common antigen (x4) core oligosaccharide lipid A transport via ABC system (periplasm to extracellular), no gene assigned.
- H2O [cytosol] + ATP [cytosol] + enlipa [periplasm] => ADP [cytosol] + Phosphate [cytosol] + H+ [cytosol] + enlipa [extracellular space]. Phosphoethanolamine lipid A transport via ABC system (periplasm to extracellular), no gene assigned.
- H+ [periplasm] + fe3hox-un [cytosol] => H+ [cytosol] + fe3hox-un [periplasm]. Fe(III)hydroxamate unloaded secretion, no gene assigned.
- H+ [periplasm] + fecrm-un [cytosol] => H+ [cytosol] + fecrm-un [periplasm]. Ferrichrome (minus Fe) secretion (to periplasm), no gene assigned.
- H+ [periplasm] + feoxam-un [cytosol] => H+ [cytosol] + feoxam-un [periplasm]. Ferroxamine (minus Fe3) secretion (to periplasm), no gene assigned.
- L-Galactonate; C15930 [extracellular space] <=> L-Galactonate; C15930 [periplasm]. L-galactonate transport via diffusion (extracellular to periplasm), no gene assigned.
- H+ [periplasm] + L-Galactonate; C15930 [periplasm] => H+ [cytosol] + galctn-L [cytosol]. L-galactonate transport via proton symport (periplasm), no gene assigned.
- L-alanine-D-glutamate [extracellular space] <=> L-alanine-D-glutamate [periplasm]. L-alanyl-D-glutamate transport via diffusion (extracellular to periplasm), no gene assigned.
- H+ [periplasm] + L-alanine-D-glutamate [periplasm] => H+ [cytosol] + L-alanine-D-glutamate [cytosol]. L-alanyl-D-glutamate transport in via proton symport (periplasm), no gene assigned.
- L-alanine-L-glutamate [extracellular space] <=> L-alanine-L-glutamate [periplasm]. L-alanyl-L-glutamate transport via diffusion (extracellular to periplasm), no gene assigned.
- H+ [periplasm] + L-alanine-L-glutamate [periplasm] => H+ [cytosol] + L-alanine-L-glutamate [cytosol]. L-alanyl-L-glutamate transport in via proton symport (periplasm), no gene assigned.
- Lipoate; C00725 [extracellular space] <=> Lipoate; C00725 [periplasm]. Lipoate transport via diffusion (extracellular to periplasm), no gene assigned.
- H+ [periplasm] + Lipoate; C00725 [periplasm] => H+ [cytosol] + lipoate [cytosol]. Lipoate transport via proton symport (periplasm), no gene assigned.
- Methanol; C00132 [extracellular space] <=> Methanol; C00132 [periplasm]. Methanol transport via diffusion (extracellular to periplasm), no gene assigned.
- Methanol; C00132 [periplasm] <=> meoh [cytosol]. Methanol reversible transport via diffusion (periplasm), no gene assigned.
- metsox_S__L_e; L-Methionine Sulfoxide [extracellular space] <=> metsox_S__L_p; L-Methionine Sulfoxide [periplasm]. L-methionine S-oxide diffusion (extracellular), no gene assigned.
- H2O [cytosol] + ATP [cytosol] + metsox_S__L_p; L-Methionine Sulfoxide [periplasm] => ADP [cytosol] + Phosphate [cytosol] + H+ [cytosol] + metsox-S-L [cytosol]. L-methionine S-oxide transport via ABC system (periplasm), no gene assigned.
- 2 uaagmda [cytosol] => 2 H+ [cytosol] + 2 udcpdp [cytosol] + murein5p5p [periplasm]. Murein polymerizing transglycosylase, no gene assigned.
- Pyridoxamine; C00534 [extracellular space] <=> Pyridoxamine; C00534 [periplasm]. Pyridoxamine transport via diffusion (extracellular), no gene assigned.
- Pyridoxamine; C00534 [periplasm] => pydam [cytosol]. Pyridoxamine import, no gene assigned.
- Pyridoxine; C00314 [extracellular space] <=> Pyridoxine; C00314 [periplasm]. Pyridoxine transport via diffusion (extracellular), no gene assigned.
- Pyridoxine; C00314 [periplasm] => pydxn [cytosol]. Pyridoxine import, no gene assigned.
- Pyridoxal; C00250 [extracellular space] <=> Pyridoxal; C00250 [periplasm]. Pyridoxal transport via diffusion (extracellular), no gene assigned.
- Pyridoxal; C00250 [periplasm] => pydx [cytosol]. Pyridoxal import, no gene assigned.
- Quinate; C00296 [extracellular space] <=> Quinate; C00296 [periplasm]. Quinate transport via diffusion (extracellular to periplasm), no gene assigned.
- Quinate; C00296 [periplasm] <=> quin [cytosol]. Quinate transport (periplasm), no gene assigned.
- D-tartrate; C02107 [extracellular space] <=> D-tartrate; C02107 [periplasm]. D-tartrate transport via diffusion (extracellular to periplasm), no gene assigned.
- 3 H+ [periplasm] + D-tartrate; C02107 [periplasm] => 3 H+ [cytosol] + tartr-D [cytosol]. D-tartrate transport via proton symport (3 H) (periplasm), no gene assigned.
- H2O [cytosol] + ATP [cytosol] + cd2 [cytosol] => ADP [cytosol] + Phosphate [cytosol] + H+ [cytosol] + cd2 [periplasm]. ijo1366_T_ECOLI_1526_CD2abcpp, no gene assigned.
- cd2 [periplasm] => cd2 [cytosol]. ijo1366_T_ECOLI_1653_CD2tpp, no gene assigned.
- H+ [periplasm] + cd2 [cytosol] => H+ [cytosol] + cd2 [periplasm]. ijo1366_T_ECOLI_1651_CD2t3pp, no gene assigned.
- crn [periplasm] + crn-D [cytosol] => crn [cytosol] + crn-D [periplasm]. ijo1366_T_ECOLI_1672_CRNt8pp, no gene assigned.
- H2O [cytosol] + ATP [cytosol] + crn-D [periplasm] => ADP [cytosol] + Phosphate [cytosol] + H+ [cytosol] + crn-D [cytosol]. ijo1366_T_ECOLI_1542_CRNDabcpp, no gene assigned.
- H+ [periplasm] + crn-D [periplasm] <=> H+ [cytosol] + crn-D [cytosol]. ijo1366_T_ECOLI_1670_CRNDt2rpp, no gene assigned.
- Chloramphenicol; C00918 [extracellular space] <=> Chloramphenicol; C00918 [periplasm]. Chloramphenicol transport via diffusion (extracellular to periplasm), no gene assigned.
- H+ [periplasm] + Chloramphenicol; C00918 [periplasm] => H+ [cytosol] + Chloramphenicol; C00918 [extracellular space]. Chloramphenicol transport via TolC system, no gene assigned.
- Doxorubicin; C01661 [extracellular space] <=> Doxorubicin; C01661 [periplasm]. Doxorubicin transport via diffusion (extracellular to periplasm), no gene assigned.
- H+ [periplasm] + Doxorubicin; C01661 [periplasm] => H+ [cytosol] + Doxorubicin; C01661 [extracellular space]. Doxorubicin transport via TolC system, no gene assigned.
- Fusidic acid; C06694 [extracellular space] <=> Fusidic acid; C06694 [periplasm]. Fusidic acid transport via diffusion (extracellular to periplasm), no gene assigned.
- H+ [periplasm] + Fusidic acid; C06694 [periplasm] => H+ [cytosol] + Fusidic acid; C06694 [extracellular space]. Fusidic acid transport via TolC system, no gene assigned.
- Minocycline; C07225 [extracellular space] <=> Minocycline; C07225 [periplasm]. Minocycline transport via diffusion (extracellular to periplasm), no gene assigned.
- H+ [periplasm] + Minocycline; C07225 [periplasm] => H+ [cytosol] + Minocycline; C07225 [extracellular space]. Minocycline transport via TolC system, no gene assigned.
- Novobiocin; C05080 [extracellular space] <=> Novobiocin; C05080 [periplasm]. Novobiocin transport via diffusion (extracellular to periplasm), no gene assigned.
- H+ [periplasm] + Novobiocin; C05080 [periplasm] => H+ [cytosol] + Novobiocin; C05080 [extracellular space]. Novobiocin transport via TolC system, no gene assigned.
- Rifampin; C06688 [extracellular space] <=> Rifampin; C06688 [periplasm]. Rifampin transport via diffusion (extracellular to periplasm), no gene assigned.
- H+ [periplasm] + Rifampin; C06688 [periplasm] => H+ [cytosol] + Rifampin; C06688 [extracellular space]. Rifampin transport via TolC system, no gene assigned.
- Tetracycline; C06570 [extracellular space] <=> Tetracycline; C06570 [periplasm]. Tetracycline transport via diffusion (extracellular to periplasm), no gene assigned.
- H+ [periplasm] + Tetracycline; C06570 [periplasm] => H+ [cytosol] + Tetracycline; C06570 [extracellular space]. Tetracycline transport via TolC system, no gene assigned.